Glycerophospholipid metabolism in Staphylococcus aureus subsp aureus MRGR3 (part 2 of 2)
Subsystem of AGORA2 Staphylococcus aureus subsp aureus MRGR3, a genome-scale metabolic model of Staphylococcus aureus subsp aureus MRGR3, version 2.01. It holds 161 reactions and 23 genes.

82. isotetradecanoyl-CDPdiacylglycerolsn-glycerol-3-phosphate 3-phosphatidyltransferase (PGSAI14), EC 2.7.8.5
   CDP-1,2-diisotetradecanoylglycerol (12-methyl-tridecanoyl, iso-C14) + Glycerol 3-phosphate -> CMP + H+ + Phosphatidylglycerophosphate (12-methyltridecanoyl, iso-C14)  (cytosol)
   Genes: MRGR3_RS04805
   MetaNetX MNXR28718

83. isopentadecanoyl-glycerol-3-phosphate O-acyltransferase (G3PATI15), EC 2.3.1.15
   Glycerol 3-phosphate + H+ + fa3coa,Iso-C15:0 CoA Isopentadecanoyl-CoA -> 1-isopentadecanoyl-sn-glycerol 3-phosphate (13-methyl-tetradecanoyl, iso-C15) + CoA  (cytosol)
   Genes: MRGR3_RS08890 and MRGR3_RS04515
   MetaNetX MNXR28665

84. isopentadecanoyl-1-acylglycerol-3-phosphate O-acyltransferase (ACOAAGPATI15), EC 2.3.1.51
   1-isopentadecanoyl-sn-glycerol 3-phosphate (13-methyl-tetradecanoyl, iso-C15) + fa3coa,Iso-C15:0 CoA Isopentadecanoyl-CoA -> CoA + H+ + 1,2-diisopentadecanoyl-sn-glycerol 3-phosphate (13-methyl-tetradecanoyl, iso-C15)  (cytosol)
   Genes: MRGR3_RS07060
   MetaNetX MNXR28674

85. isopentadecanoyl-phosphatidate cytidylyltransferase (DASYNI15), EC 2.7.7.41
   CTP + H+ + 1,2-diisopentadecanoyl-sn-glycerol 3-phosphate (13-methyl-tetradecanoyl, iso-C15) -> CDP-1,2-diisopentadecanoylglycerol (13-methyl-tetradecanoyl, iso-C15) + Diphosphate  (cytosol)
   Genes: MRGR3_RS04695
   MetaNetX MNXR80504

86. isopentadecanoyl-CDPdiacylglycerolsn-glycerol-3-phosphate 3-phosphatidyltransferase (PGSAI15), EC 2.7.8.5
   CDP-1,2-diisopentadecanoylglycerol (13-methyl-tetradecanoyl, iso-C15) + Glycerol 3-phosphate -> CMP + H+ + Phosphatidylglycerophosphate (13-methyltetradecanoyl, iso-C15)  (cytosol)
   Genes: MRGR3_RS04805
   MetaNetX MNXR28719

87. isohexadecanoyl-glycerol-3-phosphate O-acyltransferase (G3PATI16), EC 2.3.1.15
   Glycerol 3-phosphate + H+ + fa6coa,Iso-C16:0 CoA Isohexadecanoyl-CoA -> 1-isohexadecanoyl-sn-glycerol 3-phosphate (14-methyl-pentadecanoyl, iso-C16) + CoA  (cytosol)
   Genes: MRGR3_RS08890 and MRGR3_RS04515
   MetaNetX MNXR28667

88. isohexadecanoyl-1-acylglycerol-3-phosphate O-acyltransferase (ACOAAGPATI16), EC 2.3.1.51
   1-isohexadecanoyl-sn-glycerol 3-phosphate (14-methyl-pentadecanoyl, iso-C16) + fa6coa,Iso-C16:0 CoA Isohexadecanoyl-CoA -> CoA + H+ + 1,2-diisohexadecanoyl-sn-glycerol 3-phosphate (14-methyl-pentadecanoyl, iso-C16)  (cytosol)
   Genes: MRGR3_RS07060
   MetaNetX MNXR28676

89. isohexadecanoyl-phosphatidate cytidylyltransferase (DASYNI16), EC 2.7.7.41
   CTP + H+ + 1,2-diisohexadecanoyl-sn-glycerol 3-phosphate (14-methyl-pentadecanoyl, iso-C16) -> CDP-1,2-diisohexadecanoylglycerol (14-methyl-pentadecanoyl, iso-C16) + Diphosphate  (cytosol)
   Genes: MRGR3_RS04695
   MetaNetX MNXR80506

90. isohexadecanoyl-CDPdiacylglycerolsn-glycerol-3-phosphate 3-phosphatidyltransferase (PGSAI16), EC 2.7.8.5
   CDP-1,2-diisohexadecanoylglycerol (14-methyl-pentadecanoyl, iso-C16) + Glycerol 3-phosphate -> CMP + H+ + Phosphatidylglycerophosphate (14-methylpentadecanoyl, iso-C16)  (cytosol)
   Genes: MRGR3_RS04805
   MetaNetX MNXR28721

91. isoheptadecanoyl-glycerol-3-phosphate O-acyltransferase (G3PATI17), EC 2.3.1.15
   Glycerol 3-phosphate + fa11coa, Iso-C17:0 CoA Isoheptadecanoyl-CoA -> 1-isoheptadecanoyl-sn-glycerol 3-phosphate (15-methyl-hexadecanoyl, iso-C17) + CoA  (cytosol)
   Genes: MRGR3_RS08890 and MRGR3_RS04515
   MetaNetX MNXR28662

92. isoheptadecanoyl-1-acylglycerol-3-phosphate O-acyltransferase (ACOAAGPATI17), EC 2.3.1.51
   1-isoheptadecanoyl-sn-glycerol 3-phosphate (15-methyl-hexadecanoyl, iso-C17) + fa11coa, Iso-C17:0 CoA Isoheptadecanoyl-CoA -> CoA + 1,2-diisoheptadecanoyl-sn-glycerol 3-phosphate (15-methyl-hexadecanoyl, iso-C17)  (cytosol)
   Genes: MRGR3_RS07060
   MetaNetX MNXR28672

93. isoheptadecanoyl-phosphatidate cytidylyltransferase (DASYNI17), EC 2.7.7.41
   CTP + H+ + 1,2-diisoheptadecanoyl-sn-glycerol 3-phosphate (15-methyl-hexadecanoyl, iso-C17) -> CDP-1,2-diisoheptadecanoylglycerol (15-methyl-hexadecanoyl, iso-C17) + Diphosphate  (cytosol)
   Genes: MRGR3_RS04695
   MetaNetX MNXR80501

94. isoheptadecanoyl-CDPdiacylglycerolsn-glycerol-3-phosphate 3-phosphatidyltransferase (PGSAI17), EC 2.7.8.5
   CDP-1,2-diisoheptadecanoylglycerol (15-methyl-hexadecanoyl, iso-C17) + Glycerol 3-phosphate -> CMP + H+ + Phosphatidylglycerophosphate (15-methyl-hexadecanoyl, iso-C17)  (cytosol)
   Genes: MRGR3_RS04805
   MetaNetX MNXR28716

95. isoheptadecanoyl-Phosphatidylglycerophosphate phosphohydrolase (PGPPI17), EC 3.1.3.27
   H2O + Phosphatidylglycerophosphate (15-methyl-hexadecanoyl, iso-C17) -> Phosphatidylglycerol (15-methyl-hexadecanoyl, iso-C17) + phosphate  (cytosol)
   MetaNetX MNXR28722

96. isoheptadecanoyl-CDPdiacylglycerol-serine O-phosphatidyltransferase (PSSAI17), EC 2.7.8.8
   CDP-1,2-diisoheptadecanoylglycerol (15-methyl-hexadecanoyl, iso-C17) + L-serine -> CMP + H+ + Phosphatidylserine (15-methyl-hexadecanoyl, iso-C17)  (cytosol)
   MetaNetX MNXR28683

97. isoheptadecanoyl-phosphatidylserine decarboxylase (PSDI17), EC 4.1.1.65
   H+ + Phosphatidylserine (15-methyl-hexadecanoyl, iso-C17) -> CO2 + Phosphatidylethanolamine (15-methyl-hexadecanoyl, iso-C17)  (cytosol)
   MetaNetX MNXR28689

98. isoheptadecanoyl-phosphatidic acid phosphatase (PAI17P), EC 3.1.3.4
   H2O + 1,2-diisoheptadecanoyl-sn-glycerol 3-phosphate (15-methyl-hexadecanoyl, iso-C17) -> 1,2-Diisoheptadecanoyl-sn-glycerol + phosphate  (cytosol)
   MetaNetX MNXR28695

99. isoheptadecanoyl-Diacylglycerol kinase (IHDGK), EC 2.7.1.107
   1,2-Diisoheptadecanoyl-sn-glycerol + ATP -> ADP + H+ + 1,2-diisoheptadecanoyl-sn-glycerol 3-phosphate (15-methyl-hexadecanoyl, iso-C17)  (cytosol)
   Genes: MRGR3_RS16595
   MetaNetX MNXR28710

100. glycerol-3-phosphate cytidylyltransferase (G3PCT), EC 2.7.7.39
   CTP + Glycerol 3-phosphate + H+ -> CDPglycerol + Diphosphate  (cytosol)
   Genes: MRGR3_RS18780
   MetaNetX MNXR99874

101. Glycerol-3-Phosphate Dehydrogenase (NAD) (G3PD1), EC 1.1.1.94
   Glycerol 3-phosphate + NAD+ <-> Dihydroxyacetone phosphate + H+ + NADH  (cytosol)
   Genes: MRGR3_RS17075
   MetaNetX MNXR2438

102. Alkaline Phosphatase (ALKP), EC 3.1.3.1
   Dihydroxyacetone phosphate + H2O -> glycerone + phosphate  (cytosol)
   Genes: MRGR3_RS09525
   MetaNetX MNXR662

103. glycerol-3-phosphate dehydrogenase (NADP) (G3PD2), EC 1.1.1.94
   Glycerol 3-phosphate + NADP+ -> Dihydroxyacetone phosphate + H+ + NADPH  (cytosol)
   Genes: MRGR3_RS17075
   Rhea 11099; KEGG R00844; MetaNetX MNXR99877

104. glycerol-3-phosphate dehydrogenase (ubiquinone-8) (G3PD5), EC 1.1.99.5
   Glycerol 3-phosphate + Ubiquinone-8 -> Dihydroxyacetone phosphate + Ubiquinol-8  (cytosol)
   Genes: MRGR3_RS04890
   MetaNetX MNXR69074

105. glycerol-3-phosphate dehydrogenase (menaquinone-8) (G3PD6), EC 1.1.99.5
   Glycerol 3-phosphate + Menaquinone 8 -> Dihydroxyacetone phosphate + Menaquinol 8  (cytosol)
   Genes: MRGR3_RS04890
   MetaNetX MNXR26706

106. glycerol-3-phosphate dehydrogenase (demethylmenaquinone-8) (G3PD7), EC 1.1.99.5
   2-Demethylmenaquinone 8 + Glycerol 3-phosphate -> 2-Demethylmenaquinol 8 + Dihydroxyacetone phosphate  (cytosol)
   Genes: MRGR3_RS04890
   MetaNetX MNXR69075

107. glycerol 3 phosphate dehydrogenase FAD irreversible (G3PD8i)
   FAD + Glycerol 3-phosphate -> Dihydroxyacetone phosphate + FADH2  (cytosol)
   Genes: MRGR3_RS04890

108. Phosphatidylserine syntase (n-C18:0) (PSSA180), EC 2.7.8.8
   CDP-1,2-dioctadecanoylglycerol + L-serine -> CMP + H+ + phosphatidylserine (dioctadecanoyl, n-C18:0)  (cytosol)
   MetaNetX MNXR69817

109. Phosphatidylserine decarboxylase (n-C18:0) (PSD180), EC 4.1.1.65
   H+ + phosphatidylserine (dioctadecanoyl, n-C18:0) -> CO2 + phosphatidylethanolamine (dioctadecanoyl, n-C18:0)  (cytosol)
   MetaNetX MNXR69806

110. anteisopentadecanoyl-UDP-glucosyltransferase (monoglucosyl) (AIPDUDPMG)
   1,2-Dianteisopentadecanoyl-sn-glycerol + UDPglucose <-> H+ + Monoglucosyl-1,2 dianteisopentadecanoylglycerol + UDP  (cytosol)
   Genes: MRGR3_RS11175
   MetaNetX MNXR80532

111. anteisopentadecanoyl-UDP-glucosyltransferase (diglucosyl) (AIPDUDPG)
   Monoglucosyl-1,2 dianteisopentadecanoylglycerol + UDPglucose <-> Diglucosyl-1,2 dianteisopentadecanoylglycerol + H+ + UDP  (cytosol)
   Genes: MRGR3_RS11175
   MetaNetX MNXR80523

112. apolipoprotein N acyl transferase (APAT), EC 2.3.1.-
   Acetyl-CoA + H2O + 2,3,4,5-Tetrahydrodipicolinate <-> N Acetyl L 2 amino 6 oxopimelate + CoA  (cytosol)
   Genes: 1137133.3.1442.peg
   MetaNetX MNXR7835

113. 6-carboxyhexanoate-CoA ligase (CHCOAL), EC 6.2.1.14
   ATP + CoA + Pimelate -> AMP + Pimeloyl-CoA + Diphosphate  (cytosol)
   MetaNetX MNXR1141

114. diacylglycerol kinase (n-C12:0) (DAGK120), EC 2.7.1.107
   1,2-Diacyl-sn-glycerol (didodecanoyl, n-C12:0) + ATP -> ADP + H+ + 1,2-didodecanoyl-sn-glycerol 3-phosphate  (cytosol)
   Genes: MRGR3_RS16595
   MetaNetX MNXR94179

115. diacylglycerol kinase (n-C14:0) (DAGK140), EC 2.7.1.107
   1,2-Diacyl-sn-glycerol (ditetradecanoyl, n-C14:0) + ATP -> ADP + H+ + 1,2-ditetradecanoyl-sn-glycerol 3-phosphate  (cytosol)
   Genes: MRGR3_RS16595
   MetaNetX MNXR94180

116. diacylglycerol kinase (n-C14:1) (DAGK141), EC 2.7.1.107
   1,2-Diacyl-sn-glycerol (ditetradec-7-enoyl, n-C14:1) + ATP -> ADP + H+ + 1,2-ditetradec-7-enoyl-sn-glycerol 3-phosphate  (cytosol)
   Genes: MRGR3_RS16595
   MetaNetX MNXR94181

117. diacylglycerol kinase (n-C16:0) (DAGK160), EC 2.7.1.107
   1,2-Diacyl-sn-glycerol (dihexadecanoyl, n-C16:0) + ATP -> ADP + H+ + 1,2-dihexadecanoyl-sn-glycerol 3-phosphate  (cytosol)
   Genes: MRGR3_RS16595
   MetaNetX MNXR82117

118. diacylglycerol kinase (n-C16:1) (DAGK161), EC 2.7.1.107
   1,2-Diacyl-sn-glycerol (dihexadec-9-enoyl, n-C16:1) + ATP -> ADP + H+ + 1,2-dihexadec-9-enoyl-sn-glycerol 3-phosphate  (cytosol)
   Genes: MRGR3_RS16595
   MetaNetX MNXR94182

119. diacylglycerol kinase (n-C18:1) (DAGK181), EC 2.7.1.107
   1,2-Diacyl-sn-glycerol (dioctadec-11-enoyl, n-C18:1) + ATP -> ADP + H+ + 1,2-dioctadec-11-enoyl-sn-glycerol 3-phosphate  (cytosol)
   Genes: MRGR3_RS16595
   MetaNetX MNXR94184

120. Glycerophosphodiester Phosphodiesterase (Glycerophosphocholine) (GPDDA1), EC 3.1.4.2, 3.1.4.46
   sn-Glycero-3-phosphocholine + H2O -> Choline + Glycerol 3-phosphate + H+  (cytosol)
   Genes: (MRGR3_RS14370 or MRGR3_RS13375) or (MRGR3_RS18090 or MRGR3_RS07680 or MRGR3_RS07025)
   Rhea 16064; KEGG R01030; MetaNetX MNXR100410

121. anteisopentadecanoyl-Diacylglycerol kinase (IAPDGK), EC 2.7.1.107
   1,2-Dianteisopentadecanoyl-sn-glycerol + ATP -> ADP + H+ + 1,2-dianteisopentadecanoyl-sn-glycerol 3-phosphate (12-methyl-tetradecanoyl, anteiso-C15)  (cytosol)
   Genes: MRGR3_RS16595
   MetaNetX MNXR28714

122. isohexadecanoyl-Diacylglycerol kinase (IHXDGK), EC 2.7.1.107
   1,2-Diisohexadecanoyl-sn-glycerol + ATP -> ADP + H+ + 1,2-diisohexadecanoyl-sn-glycerol 3-phosphate (14-methyl-pentadecanoyl, iso-C16)  (cytosol)
   Genes: MRGR3_RS16595
   MetaNetX MNXR28715

123. isopentadecanoyl-Diacylglycerol kinase (IPDGK), EC 2.7.1.107
   1,2-Diisopentadecanoyl-sn-glycerol + ATP -> ADP + H+ + 1,2-diisopentadecanoyl-sn-glycerol 3-phosphate (13-methyl-tetradecanoyl, iso-C15)  (cytosol)
   Genes: MRGR3_RS16595
   MetaNetX MNXR28713

124. isotetradecanoyl-Diacylglycerol kinase (ITDGK), EC 2.7.1.107
   1,2-Diisotetradecanoyl-sn-glycerol + ATP -> ADP + H+ + 1,2-diisotetradecanoyl-sn-glycerol 3-phosphate (12-methyl-tridecanoyl, iso-C14)  (cytosol)
   Genes: MRGR3_RS16595
   MetaNetX MNXR28712

125. Lysophospholipase L1 (2-acylglycerophosphoethanolamine, n-C12:0) (LPLIPAL1E120), EC 3.1.1.5
   1-Acyl-sn-glycero-3-phosphoethanolamine (n-C12:0) + H2O -> laurate + sn-Glycero-3-phosphoethanolamine + H+  (cytosol)
   Genes: MRGR3_RS11635 or MRGR3_RS04895
   MetaNetX MNXR94194

126. Glycerophosphodiester phosphodiesterase (Glycerophosphoethanolamine) (GPDDA2), EC 3.1.4.46
   sn-Glycero-3-phosphoethanolamine + H2O -> Ethanolamine + Glycerol 3-phosphate + H+  (cytosol)
   Genes: (MRGR3_RS14370 or MRGR3_RS13375) or (MRGR3_RS18090 or MRGR3_RS07680 or MRGR3_RS07025)
   MetaNetX MNXR2803

127. Lysophospholipase L1 (2-acylglycerophosphoethanolamine, n-C14:0) (LPLIPAL1E140), EC 3.1.1.5
   1-Acyl-sn-glycero-3-phosphoethanolamine (n-C14:0) + H2O -> sn-Glycero-3-phosphoethanolamine + H+ + tetradecanoate (n-C14:0)  (cytosol)
   Genes: MRGR3_RS04895 or MRGR3_RS11635
   MetaNetX MNXR3277

128. Lysophospholipase L1 (2-acylglycerophosphoethanolamine, n-C14:1) (LPLIPAL1E141), EC 3.1.1.5
   1-Acyl-sn-glycero-3-phosphoethanolamine (n-C14:1) + H2O -> sn-Glycero-3-phosphoethanolamine + H+ + tetradecenoate (n-C14:1)  (cytosol)
   Genes: MRGR3_RS04895 or MRGR3_RS11635
   MetaNetX MNXR94195

129. Lysophospholipase L1 (2-acylglycerophosphoethanolamine, n-C16:0) (LPLIPAL1E160), EC 3.1.1.5
   1-Acyl-sn-glycero-3-phosphoethanolamine (n-C16:0) + H2O -> sn-Glycero-3-phosphoethanolamine + H+ + Hexadecanoate (n-C16:0)  (cytosol)
   Genes: MRGR3_RS04895 or MRGR3_RS11635
   MetaNetX MNXR3279

130. Lysophospholipase L1 (2-acylglycerophosphoethanolamine, n-C16:1) (LPLIPAL1E161), EC 3.1.1.5
   1-Acyl-sn-glycero-3-phosphoethanolamine (n-C16:1) + H2O -> sn-Glycero-3-phosphoethanolamine + H+ + Hexadecenoate (n-C16:1)  (cytosol)
   Genes: MRGR3_RS04895 or MRGR3_RS11635
   MetaNetX MNXR94196

131. Lysophospholipase L1 (2-acylglycerophosphoethanolamine, n-C18:0) (LPLIPAL1E180), EC 3.1.1.5
   1-Acyl-sn-glycero-3-phosphoethanolamine (n-C18:0) + H2O -> sn-Glycero-3-phosphoethanolamine + H+ + octadecanoate (n-C18:0)  (cytosol)
   Genes: MRGR3_RS11635 or MRGR3_RS04895
   MetaNetX MNXR80382

132. Lysophospholipase L1 (2-acylglycerophosphoethanolamine, n-C18:1) (LPLIPAL1E181), EC 3.1.1.5
   1-Acyl-sn-glycero-3-phosphoethanolamine (n-C18:1) + H2O -> sn-Glycero-3-phosphoethanolamine + H+ + octadecenoate (n-C18:1)  (cytosol)
   Genes: MRGR3_RS11635 or MRGR3_RS04895
   MetaNetX MNXR80383

133. Lysophospholipase L1 (2-acylglycerophosphoglycerol, n-C12:0) (LPLIPAL1G120), EC 3.1.1.5
   1-Acyl-sn-glycero-3-phosphoglycerol (n-C12:0) + H2O -> laurate + Glycerophosphoglycerol + H+  (cytosol)
   Genes: MRGR3_RS04895 or MRGR3_RS11635
   MetaNetX MNXR94197

134. Glycerophosphodiester phosphodiesterase (Glycerophosphoglycerol) (GPDDA4), EC 3.1.4.46
   Glycerophosphoglycerol + H2O -> Glycerol 3-phosphate + Glycerol + H+  (cytosol)
   Genes: (MRGR3_RS14370 or MRGR3_RS13375) or (MRGR3_RS07025 or MRGR3_RS18090 or MRGR3_RS07680)
   MetaNetX MNXR69183

135. Lysophospholipase L1 (2-acylglycerophosphoglycerol, n-C14:0) (LPLIPAL1G140), EC 3.1.1.5
   1-Acyl-sn-glycero-3-phosphoglycerol (n-C14:0) + H2O -> Glycerophosphoglycerol + H+ + tetradecanoate (n-C14:0)  (cytosol)
   Genes: MRGR3_RS11635 or MRGR3_RS04895
   MetaNetX MNXR94198

136. Lysophospholipase L1 (2-acylglycerophosphoglycerol, n-C14:1) (LPLIPAL1G141), EC 3.1.1.5
   1-Acyl-sn-glycero-3-phosphoglycerol (n-C14:1) + H2O -> Glycerophosphoglycerol + H+ + tetradecenoate (n-C14:1)  (cytosol)
   Genes: MRGR3_RS11635 or MRGR3_RS04895
   MetaNetX MNXR94199

137. Lysophospholipase L1 (2-acylglycerophosphoglycerol, n-C16:0) (LPLIPAL1G160), EC 3.1.1.5
   1-Acyl-sn-glycero-3-phosphoglycerol (n-C16:0) + H2O -> Glycerophosphoglycerol + H+ + Hexadecanoate (n-C16:0)  (cytosol)
   Genes: MRGR3_RS04895 or MRGR3_RS11635
   MetaNetX MNXR94200

138. Lysophospholipase L1 (2-acylglycerophosphoglycerol, n-C16:1) (LPLIPAL1G161), EC 3.1.1.5
   1-Acyl-sn-glycero-3-phosphoglycerol (n-C16:1) + H2O -> Glycerophosphoglycerol + H+ + Hexadecenoate (n-C16:1)  (cytosol)
   Genes: MRGR3_RS04895 or MRGR3_RS11635
   MetaNetX MNXR94201

139. Lysophospholipase L1 (2-acylglycerophosphoglycerol, n-C18:0) (LPLIPAL1G180), EC 3.1.1.5
   1-Acyl-sn-glycero-3-phosphoglycerol (n-C18:0) + H2O -> Glycerophosphoglycerol + H+ + octadecanoate (n-C18:0)  (cytosol)
   Genes: MRGR3_RS04895 or MRGR3_RS11635
   MetaNetX MNXR94202

140. Lysophospholipase L1 (2-acylglycerophosphoglycerol, n-C18:1) (LPLIPAL1G181), EC 3.1.1.5
   1-Acyl-sn-glycero-3-phosphoglycerol (n-C18:1) + H2O -> Glycerophosphoglycerol + H+ + octadecenoate (n-C18:1)  (cytosol)
   Genes: MRGR3_RS11635 or MRGR3_RS04895
   MetaNetX MNXR69346

141. Lysophospholipase L2 (2-acylglycerophosphotidate, n-C12:0) (LPLIPAL2A120), EC 3.1.1.5
   2-dodecanoyl-sn-glycerol 3-phosphate + H2O -> laurate + Glycerol 3-phosphate + 2 H+  (cytosol)
   Genes: MRGR3_RS11635 or MRGR3_RS04895
   MetaNetX MNXR69347

142. Lysophospholipase L2 (2-acylglycerophosphotidate, n-C14:0) (LPLIPAL2A140), EC 3.1.1.5
   2-tetradecanoyl-sn-glycerol 3-phosphate + H2O -> Glycerol 3-phosphate + 2 H+ + tetradecanoate (n-C14:0)  (cytosol)
   Genes: MRGR3_RS04895 or MRGR3_RS11635
   MetaNetX MNXR69348

143. Lysophospholipase L2 (2-acylglycerophosphotidate, n-C14:1) (LPLIPAL2A141), EC 3.1.1.5
   2-tetradec-7-enoyl-sn-glycerol 3-phosphate + H2O -> Glycerol 3-phosphate + 2 H+ + tetradecenoate (n-C14:1)  (cytosol)
   Genes: MRGR3_RS04895 or MRGR3_RS11635
   MetaNetX MNXR69349

144. Lysophospholipase L2 (2-acylglycerophosphotidate, n-C16:0) (LPLIPAL2A160), EC 3.1.1.5
   2-hexadecanoyl-sn-glycerol 3-phosphate + H2O -> Glycerol 3-phosphate + 2 H+ + Hexadecanoate (n-C16:0)  (cytosol)
   Genes: MRGR3_RS11635 or MRGR3_RS04895
   MetaNetX MNXR83224

145. Lysophospholipase L2 (2-acylglycerophosphotidate, n-C16:1) (LPLIPAL2A161), EC 3.1.1.5
   2-hexadec-9-enoyl-sn-glycerol 3-phosphate + H2O -> Glycerol 3-phosphate + 2 H+ + Hexadecenoate (n-C16:1)  (cytosol)
   Genes: MRGR3_RS11635 or MRGR3_RS04895
   MetaNetX MNXR80385

146. Lysophospholipase L2 (2-acylglycerophosphotidate, n-C18:0) (LPLIPAL2A180), EC 3.1.1.5
   2-octadecanoyl-sn-glycerol 3-phosphate + H2O -> Glycerol 3-phosphate + 2 H+ + octadecanoate (n-C18:0)  (cytosol)
   Genes: MRGR3_RS11635 or MRGR3_RS04895
   MetaNetX MNXR83225

147. Lysophospholipase L2 (2-acylglycerophosphotidate, n-C18:1) (LPLIPAL2A181), EC 3.1.1.5
   2-octadec-11-enoyl-sn-glycerol 3-phosphate + H2O -> Glycerol 3-phosphate + 2 H+ + octadecenoate (n-C18:1)  (cytosol)
   Genes: MRGR3_RS11635 or MRGR3_RS04895
   MetaNetX MNXR69352

148. Lysophospholipase L2 (2-acylglycerophosphoethanolamine, n-C12:0) (LPLIPAL2E120), EC 3.1.1.5
   2-Acyl-sn-glycero-3-phosphoethanolamine (n-C12:0) + H2O -> laurate + sn-Glycero-3-phosphoethanolamine + H+  (cytosol)
   Genes: MRGR3_RS11635 or MRGR3_RS04895
   MetaNetX MNXR94217

149. Lysophospholipase L2 (2-acylglycerophosphoethanolamine, n-C14:0) (LPLIPAL2E140), EC 3.1.1.5
   2-Acyl-sn-glycero-3-phosphoethanolamine (n-C14:0) + H2O -> sn-Glycero-3-phosphoethanolamine + H+ + tetradecanoate (n-C14:0)  (cytosol)
   Genes: MRGR3_RS04895 or MRGR3_RS11635
   MetaNetX MNXR3312

150. Lysophospholipase L2 (2-acylglycerophosphoethanolamine, n-C14:1) (LPLIPAL2E141), EC 3.1.1.5
   2-Acyl-sn-glycero-3-phosphoethanolamine (n-C14:1) + H2O -> sn-Glycero-3-phosphoethanolamine + H+ + tetradecenoate (n-C14:1)  (cytosol)
   Genes: MRGR3_RS04895 or MRGR3_RS11635
   MetaNetX MNXR94218

151. Lysophospholipase L2 (2-acylglycerophosphoethanolamine, n-C16:0) (LPLIPAL2E160), EC 3.1.1.5
   2-Acyl-sn-glycero-3-phosphoethanolamine (n-C16:0) + H2O -> sn-Glycero-3-phosphoethanolamine + H+ + Hexadecanoate (n-C16:0)  (cytosol)
   Genes: MRGR3_RS04895 or MRGR3_RS11635
   MetaNetX MNXR69370

152. Lysophospholipase L2 (2-acylglycerophosphoethanolamine, n-C16:1) (LPLIPAL2E161), EC 3.1.1.5
   2-Acyl-sn-glycero-3-phosphoethanolamine (n-C16:1) + H2O -> sn-Glycero-3-phosphoethanolamine + H+ + Hexadecenoate (n-C16:1)  (cytosol)
   Genes: MRGR3_RS04895 or MRGR3_RS11635
   MetaNetX MNXR94219

153. Lysophospholipase L2 (2-acylglycerophosphoethanolamine, n-C18:0) (LPLIPAL2E180), EC 3.1.1.5
   2-Acyl-sn-glycero-3-phosphoethanolamine (n-C18:0) + H2O -> sn-Glycero-3-phosphoethanolamine + H+ + octadecanoate (n-C18:0)  (cytosol)
   Genes: MRGR3_RS11635 or MRGR3_RS04895
   MetaNetX MNXR69371

154. Lysophospholipase L2 (2-acylglycerophosphoethanolamine, n-C18:1) (LPLIPAL2E181), EC 3.1.1.5
   2-Acyl-sn-glycero-3-phosphoethanolamine (n-C18:1) + H2O -> sn-Glycero-3-phosphoethanolamine + H+ + octadecenoate (n-C18:1)  (cytosol)
   Genes: MRGR3_RS11635 or MRGR3_RS04895
   MetaNetX MNXR94220

155. Lysophospholipase L2 (2-acylglycerophosphoglycerol, n-C12:0) (LPLIPAL2G120), EC 3.1.1.5
   2-Acyl-sn-glycero-3-phosphoglycerol (n-C12:0) + H2O -> laurate + Glycerophosphoglycerol + H+  (cytosol)
   Genes: MRGR3_RS04895 or MRGR3_RS11635
   MetaNetX MNXR94221

156. Lysophospholipase L2 (2-acylglycerophosphoglycerol, n-C14:0) (LPLIPAL2G140), EC 3.1.1.5
   2-Acyl-sn-glycero-3-phosphoglycerol (n-C14:0) + H2O -> Glycerophosphoglycerol + H+ + tetradecanoate (n-C14:0)  (cytosol)
   Genes: MRGR3_RS04895 or MRGR3_RS11635
   MetaNetX MNXR94222

157. Lysophospholipase L2 (2-acylglycerophosphoglycerol, n-C14:1) (LPLIPAL2G141), EC 3.1.1.5
   2-Acyl-sn-glycero-3-phosphoglycerol (n-C14:1) + H2O -> Glycerophosphoglycerol + H+ + tetradecenoate (n-C14:1)  (cytosol)
   Genes: MRGR3_RS11635 or MRGR3_RS04895
   MetaNetX MNXR94223

158. Lysophospholipase L2 (2-acylglycerophosphoglycerol, n-C16:0) (LPLIPAL2G160), EC 3.1.1.5
   2-Acyl-sn-glycero-3-phosphoglycerol (n-C16:0) + H2O -> Glycerophosphoglycerol + H+ + Hexadecanoate (n-C16:0)  (cytosol)
   Genes: MRGR3_RS11635 or MRGR3_RS04895
   MetaNetX MNXR94224

159. Lysophospholipase L2 (2-acylglycerophosphoglycerol, n-C16:1) (LPLIPAL2G161), EC 3.1.1.5
   2-Acyl-sn-glycero-3-phosphoglycerol (n-C16:1) + H2O -> Glycerophosphoglycerol + H+ + Hexadecenoate (n-C16:1)  (cytosol)
   Genes: MRGR3_RS11635 or MRGR3_RS04895
   MetaNetX MNXR94225

160. Lysophospholipase L2 (2-acylglycerophosphoglycerol, n-C18:0) (LPLIPAL2G180), EC 3.1.1.5
   2-Acyl-sn-glycero-3-phosphoglycerol (n-C18:0) + H2O -> Glycerophosphoglycerol + H+ + octadecanoate (n-C18:0)  (cytosol)
   Genes: MRGR3_RS04895 or MRGR3_RS11635
   MetaNetX MNXR94226

161. Lysophospholipase L2 (2-acylglycerophosphoglycerol, n-C18:1) (LPLIPAL2G181), EC 3.1.1.5
   2-Acyl-sn-glycero-3-phosphoglycerol (n-C18:1) + H2O -> Glycerophosphoglycerol + H+ + octadecenoate (n-C18:1)  (cytosol)
   Genes: MRGR3_RS11635 or MRGR3_RS04895
   MetaNetX MNXR94227